One subsystem of Path2Models BMID000000142401, a genome-scale metabolic model of Staphylococcus pseudintermedius (strain ED99): 19 reactions and 16 genes.
The model assigns no subsystems; reactions are grouped by the KEGG pathway of their KEGG reaction, so a group may be only a fragment of its pathway. Arrows are two-way because the pipeline did not curate directions.

1. pyruvate:pyruvate acetaldehydetransferase (decarboxylating), EC 2.2.1.6, 4.1.3.18
   H(+) + 2 pyruvate ⇌ CO(2) + 2-acetyllactate  (intracellular)
   Genes: SPSE_0774 or SPSE_0775
   KEGG R00006, R00226

2. 2,3-Dihydroxy-3-methylbutanoate:NADP+ oxidoreductase (isomerizing), EC 1.1.1.86
   H(+) + 2-acetyllactate + NADPH ⇌ NADP(+) + 2,3-dihydroxy-3-methylbutanoate  (intracellular)
   Genes: SPSE_0773
   KEGG R03051, R04439

3. 2,3-Dihydroxy-3-methylbutanoate hydro-lyase, EC 4.2.1.9
   2,3-dihydroxy-3-methylbutanoate ⇌ H2O + 3-methyl-2-oxobutanoate  (intracellular)
   Genes: SPSE_0776
   KEGG R01209, R04441

4. L-Valine:2-oxoglutarate aminotransferase, EC 2.6.1.42, 2.6.1.6
   3-methyl-2-oxobutanoate + L-glutamate ⇌ L-valine zwitterion + 2-oxoglutarate  (intracellular)
   Genes: SPSE_2229 or SPSE_0360
   KEGG R01214

5. 5,10-Methylenetetrahydrofolate:3-methyl-2-oxobutanoate hydroxymethyltransferase, EC 2.1.2.11
   (6R)-5,10-methylenetetrahydrofolate + H2O + 3-methyl-2-oxobutanoate ⇌ (6S)-5,6,7,8-tetrahydrofolate + 2-dehydropantoate  (intracellular)
   Genes: SPSE_2374
   KEGG R01226

6. (R)-Pantoate:NADP+ 2-oxidoreductase, EC 1.1.1.169
   H(+) + NADPH + 2-dehydropantoate ⇌ NADP(+) + (R)-pantoate  (intracellular)
   Genes: SPSE_0212 or SPSE_2375
   KEGG R02472

7. (R)-Pantoate:beta-alanine ligase (AMP-forming), EC 6.3.2.1
   H(+) + diphosphate(3-) + AMP + (R)-pantothenate ⇌ beta-alanine zwitterion + ATP + (R)-pantoate  (intracellular)
   Genes: SPSE_2373
   KEGG R02473

8. L-aspartate 1-carboxy-lyase (beta-alanine-forming), EC 4.1.1.11, 4.1.1.15
   H(+) + L-aspartate(1-) ⇌ CO(2) + beta-alanine zwitterion  (intracellular)
   Genes: SPSE_2372
   KEGG R00489

9. Pantothenate amidohydrolase, EC 3.5.1.22
   H2O + (R)-pantothenate ⇌ beta-alanine zwitterion + (R)-pantoate  (intracellular)
   Genes: SPSE_2373
   KEGG R02474

10. N-[(R)-4'-Phosphopantothenoyl]-L-cysteine carboxy-lyase, EC 4.1.1.36
   H(+) + N-[(R)-4-phosphonatopantothenoyl]-L-cysteinate ⇌ CO(2) + D-pantetheine 4'-phosphate  (intracellular)
   Genes: SPSE_1590
   KEGG R03269

11. ATP:pantothenate 4'-phosphotransferase, EC 2.7.1.33, 2.7.1.34
   H(+) + D-pantetheine 4'-phosphate + ADP ⇌ pantetheine + ATP  (intracellular)
   Genes: SPSE_0689
   KEGG R02971

12. ATP:pantetheine-4'-phosphate adenylyltransferase, EC 2.7.7.3
   H(+) + ATP + D-pantetheine 4'-phosphate ⇌ diphosphate(3-) + 3'-dephospho-CoA(2-)  (intracellular)
   Genes: SPSE_1665
   KEGG R03035

13. ATP:dephospho-CoA 3'-phosphotransferase, EC 2.7.1.24
   H(+) + CoA + ADP ⇌ ATP + 3'-dephospho-CoA(2-)  (intracellular)
   Genes: SPSE_1112
   KEGG R00130

14. Dephospho-CoA nucleotidohydrolase, EC 3.6.1.9
   H2O + 3'-dephospho-CoA(2-) ⇌ 2 H(+) + AMP + D-pantetheine 4'-phosphate  (intracellular)
   Genes: SPSE_1665
   KEGG R03036

15. (R)-4'-Phosphopantothenate:L-cysteine ligase, EC 6.3.2.5
   H(+) + diphosphate(3-) + AMP + N-[(R)-4-phosphonatopantothenoyl]-L-cysteinate ⇌ ATP + (R)-4'-phosphopantothenate + L-cysteine zwitterion  (intracellular)
   Genes: SPSE_1590
   KEGG R04230

16. (R)-4'-Phosphopantothenate:L-cysteine ligase, EC 6.3.2.5
   (R)-4'-phosphopantothenate + L-cysteine zwitterion + CTP(3-) ⇌ H(+) + diphosphate(3-) + CMP + N-[(R)-4-phosphonatopantothenoyl]-L-cysteinate  (intracellular)
   Genes: SPSE_1590
   KEGG R04231

17. ATP:pantothenate 4'-phosphotransferase, EC 2.7.1.33
   H(+) + N-[(R)-4-phosphonatopantothenoyl]-L-cysteinate + ADP ⇌ ATP + N-[(R)-pantothenoyl]-L-cysteinate  (intracellular)
   Genes: SPSE_0689
   KEGG R04391

18. ATP:pantothenate 4'-phosphotransferase, EC 2.7.1.33
   H(+) + (R)-4'-phosphopantothenate + ADP ⇌ ATP + (R)-pantothenate  (intracellular)
   Genes: SPSE_0689
   KEGG R03018

19. CoA:apo-[acyl-carrier-protein] pantetheinephosphotransferase, EC 2.7.8.-, 2.7.8.7
   CoA + apo-[acyl-carrier protein] ⇌ adenosine 3',5'-bisphosphate + holo-[acyl-carrier protein]  (intracellular)
   Genes: SPSE_0752
   KEGG R01625

Genes: SPSE_2229, SPSE_0360, SPSE_0776, SPSE_0774, SPSE_0775, SPSE_2373, SPSE_2372, SPSE_1112, SPSE_0752, SPSE_0689, SPSE_1590, SPSE_0212, SPSE_2375, SPSE_2374, SPSE_0773, SPSE_1665

Subsystem: Pantothenate and CoA biosynthesis